A KEGG organism pathway
Organism: Agarivorans sediminis (Prokaryotes > Bacteria > other Gammaproteobacteria > Agarivorans) (part 3 of 8)
Genes are placed on KEGG's reference pathway by orthology. The organism may not use every step.

Reaction sequence 18:
5. New starting compound: CDP <=> dCDP. dCDP + Thioredoxin disulfide + H2O <=> Thioredoxin + CDP (R02024, EC 1.17.4.1). Catalysed by ribonucleoside-diphosphate reductase alpha chain: nrdA; ribonucleoside-diphosphate reductase beta chain: nrdB.
6. dCDP <=> dCTP. ATP + dCDP <=> ADP + dCTP (R02326, EC 2.7.4.6). Catalysed by nucleoside-diphosphate kinase: ndk.
7. New starting compound: UDP <=> dUDP. dUDP + Thioredoxin disulfide + H2O <=> Thioredoxin + UDP (R02018, EC 1.17.4.1). Catalysed by ribonucleoside-diphosphate reductase alpha chain: nrdA; ribonucleoside-diphosphate reductase beta chain: nrdB.
8. dUDP <=> dUTP. ATP + dUDP <=> ADP + dUTP (R02331, EC 2.7.4.6). Catalysed by nucleoside-diphosphate kinase: ndk.

Reaction sequence 19:
1. Oxaloacetate <=> Phosphoenolpyruvate. ATP + Oxaloacetate <=> ADP + Phosphoenolpyruvate + CO2 (R00341, EC 4.1.1.49). Catalysed by phosphoenolpyruvate carboxykinase (ATP): pckA (M0C34_18850).
2. Phosphoenolpyruvate <=> 2-Phospho-D-glycerate. Reaction R00658 (eno), as in step 9 of reaction sequence 7.
3. 2-Phospho-D-glycerate <=> 3-Phospho-D-glycerate. Reaction R01518 (gpmM), as in step 8 of reaction sequence 7.
4. 3-Phospho-D-glycerate <=> 3-Phospho-D-glyceroyl phosphate. Reaction R01512 (M0C34_03290), as in step 7 of reaction sequence 7.
5. 3-Phospho-D-glyceroyl phosphate <=> D-Glyceraldehyde 3-phosphate. Reaction R01061 (gap), as in step 6 of reaction sequence 7.
6. D-Glyceraldehyde 3-phosphate <=> Glycerone phosphate. Reaction R01015 (tpiA), as in step 5 of reaction sequence 7.
7. Glycerone phosphate + D-Glyceraldehyde 3-phosphate <=> D-Fructose 1,6-bisphosphate. Reaction R01068 (fbaA), as in step 4 of reaction sequence 7.
8. D-Fructose 1,6-bisphosphate <=> D-Fructose 6-phosphate. D-Fructose 1,6-bisphosphate + H2O <=> D-Fructose 6-phosphate + Orthophosphate (R00762, EC 3.1.3.11). Catalysed by fructose-1,6-bisphosphatase II: glpX (M0C34_02010); fructose-1,6-bisphosphatase I: fbp (M0C34_11170).

Reaction sequence 20:
1. L-Glutamyl-tRNA(Glu) <=> (S)-4-Amino-5-oxopentanoate. Reaction R04109 (hemA), as in step 2 of reaction sequence 8.
2. (S)-4-Amino-5-oxopentanoate <=> 5-Aminolevulinate. Reaction R02272 (hemL), as in step 3 of reaction sequence 8.
3. 5-Aminolevulinate <=> Porphobilinogen. Reaction R00036 (hemB), as in step 4 of reaction sequence 8.
4. Porphobilinogen <=> Hydroxymethylbilane. Reaction R00084 (hemC), as in step 5 of reaction sequence 8.
5. Hydroxymethylbilane <=> Uroporphyrinogen III. Reaction R03165 (M0C34_20145), as in step 6 of reaction sequence 8.
6. Uroporphyrinogen III <=> Precorrin 2. 2 S-Adenosyl-L-methionine + Uroporphyrinogen III <=> 2 S-Adenosyl-L-homocysteine + Precorrin 2 (R03194, EC 2.1.1.107). Catalysed by uroporphyrin-III C-methyltransferase / precorrin-2 dehydrogenase / sirohydrochlorin ferrochelatase: cobA (M0C34_01985); uroporphyrin-III C-methyltransferase: cobA (M0C34_00565); uroporphyrin-III C-methyltransferase: M0C34_20150.
7. Precorrin 2 <=> Sirohydrochlorin. Precorrin 2 + NAD+ <=> Sirohydrochlorin + NADH + H+ (R03947, EC 1.3.1.76). Catalysed by uroporphyrin-III C-methyltransferase / precorrin-2 dehydrogenase / sirohydrochlorin ferrochelatase: cobA.
8. Sirohydrochlorin <=> Siroheme. Siroheme + 2 H+ <=> Fe2+ + Sirohydrochlorin (R02864, EC 4.99.1.4). Catalysed by uroporphyrin-III C-methyltransferase / precorrin-2 dehydrogenase / sirohydrochlorin ferrochelatase: cobA.

Reaction sequence 21:
1. Chorismate <=> 4-Hydroxybenzoate. Reaction R01302 (M0C34_18665), as in step 1 of reaction sequence 16.
2. 4-Hydroxybenzoate + all-trans-Polyprenyl diphosphate <=> 4-Hydroxy-3-polyprenylbenzoate. Reaction R05000 (ubiA), as in step 2 of reaction sequence 16.
3. 4-Hydroxy-3-polyprenylbenzoate <=> 2-Polyprenylphenol. Reaction R04985 (ubiD, M0C34_09455), as in step 3 of reaction sequence 16.
4. 2-Polyprenylphenol <=> 2-Polyprenyl-6-hydroxyphenol. 2-Polyprenylphenol + Prephenate + Acceptor <=> 2-Polyprenyl-6-hydroxyphenol + Phenylpyruvate + CO2 + Reduced acceptor (R13439, EC 1.97.1.15). Catalysed by 2-(all-trans-polyprenyl)phenol 6-hydroxylase (prephenate) UbiU: M0C34_06560; 2-(all-trans-polyprenyl)phenol 6-hydroxylase (prephenate) UbiV: M0C34_06555.
5. 2-Polyprenyl-6-hydroxyphenol <=> 2-Polyprenyl-6-methoxyphenol. Reaction R08769 (ubiG), as in step 5 of reaction sequence 16.
6. 2-Polyprenyl-6-methoxyphenol <=> 2-Methoxy-6-all-trans-polyprenyl-1,4-benzoquinol. 2-Polyprenyl-6-methoxyphenol + Prephenate + Acceptor <=> 2-Methoxy-6-all-trans-polyprenyl-1,4-benzoquinol + Phenylpyruvate + CO2 + Reduced acceptor (R13440, EC 1.97.1.15). Catalysed by 2-(all-trans-polyprenyl)phenol 6-hydroxylase (prephenate) UbiU: M0C34_06560; 2-(all-trans-polyprenyl)phenol 6-hydroxylase (prephenate) UbiV: M0C34_06555.
7. 2-Methoxy-6-all-trans-polyprenyl-1,4-benzoquinol <=> 5-Methoxy-2-methyl-3-(all-trans-polyprenyl)benzene-1,4-diol. Reaction R09737 (ubiE), as in step 7 of reaction sequence 16.
8. 5-Methoxy-2-methyl-3-(all-trans-polyprenyl)benzene-1,4-diol <=> 3-Demethylubiquinol. 5-Methoxy-2-methyl-3-(all-trans-polyprenyl)benzene-1,4-diol + Prephenate + Acceptor <=> 3-Demethylubiquinol + Phenylpyruvate + CO2 + Reduced acceptor (R13441, EC 1.97.1.15). Catalysed by 2-(all-trans-polyprenyl)phenol 6-hydroxylase (prephenate) UbiU: M0C34_06560; 2-(all-trans-polyprenyl)phenol 6-hydroxylase (prephenate) UbiV: M0C34_06555.
9. 3-Demethylubiquinol <=> Ubiquinol. Reaction R12657 (ubiG), as in step 9 of reaction sequence 16.

Reaction sequence 22:
1. Oxaloacetate + Propanoyl-CoA <=> 2-Methylcitrate. 2-Methylcitrate + CoA <=> Propanoyl-CoA + Oxaloacetate + H2O (R00931, EC 2.3.3.5). Catalysed by 2-methylcitrate synthase: prpC.
2. 2-Methylcitrate <=> 2-Methyl-trans-aconitate. 2-Methylcitrate <=> 2-Methyl-trans-aconitate + H2O (R11263, EC 4.2.1.117). Catalysed by 2-methylcitrate dehydratase (2-methyl-trans-aconitate forming): acnD (M0C34_00335).
3. 2-Methyl-trans-aconitate <=> (Z)-But-2-ene-1,2,3-tricarboxylate (R11264, EC 5.3.3.-). Catalysed by 2-methylaconitate isomerase: prpF (M0C34_00330).
4. (Z)-But-2-ene-1,2,3-tricarboxylate <=> (2S,3R)-3-Hydroxybutane-1,2,3-tricarboxylate. (2S,3R)-3-Hydroxybutane-1,2,3-tricarboxylate <=> (Z)-But-2-ene-1,2,3-tricarboxylate + H2O (R04425, EC 4.2.1.99). Catalysed by aconitate hydratase 2 / 2-methylisocitrate dehydratase: acnB.
5. (2S,3R)-3-Hydroxybutane-1,2,3-tricarboxylate <=> Succinate. (2S,3R)-3-Hydroxybutane-1,2,3-tricarboxylate <=> Pyruvate + Succinate (R00409, EC 4.1.3.30). Catalysed by isocitrate/methylisocitrate lyase: aceA (M0C34_06915); methylisocitrate lyase: prpB (M0C34_00345).
6. Succinate <=> Fumarate. Reaction R02164 (sdhA, M0C34_11290, sdhC, sdhD, frdA, M0C34_17815, M0C34_17820, frdD), as in step 8 of reaction sequence 4.
7. Fumarate <=> (S)-Malate. Reaction R01082 (M0C34_10950), as in step 9 of reaction sequence 4.
8. (S)-Malate <=> Oxaloacetate. Reaction R00342 (mdh), as in step 10 of reaction sequence 4.

Reaction sequence 23:
1. Phosphoenolpyruvate + D-Erythrose 4-phosphate <=> 2-Dehydro-3-deoxy-D-arabino-heptonate 7-phosphate. Phosphoenolpyruvate + D-Erythrose 4-phosphate + H2O <=> 2-Dehydro-3-deoxy-D-arabino-heptonate 7-phosphate + Orthophosphate (R01826, EC 2.5.1.54). Catalysed by 3-deoxy-7-phosphoheptulonate synthase: M0C34_04875, M0C34_19070.
2. 2-Dehydro-3-deoxy-D-arabino-heptonate 7-phosphate <=> 3-Dehydroquinate. 2-Dehydro-3-deoxy-D-arabino-heptonate 7-phosphate <=> 3-Dehydroquinate + Orthophosphate (R03083, EC 4.2.3.4). Catalysed by 3-dehydroquinate synthase: aroB (M0C34_02440).
3. 3-Dehydroquinate <=> 3-Dehydroshikimate. 3-Dehydroquinate <=> 3-Dehydroshikimate + H2O (R03084, EC 4.2.1.10). Catalysed by 3-dehydroquinate dehydratase II: aroQ (M0C34_18090).
4. 3-Dehydroshikimate <=> Shikimate. Shikimate + NADP+ <=> 3-Dehydroshikimate + NADPH + H+ (R02413, EC 1.1.1.25). Catalysed by shikimate dehydrogenase: aroE (M0C34_19990).
5. Shikimate <=> Shikimate 3-phosphate. ATP + Shikimate <=> ADP + Shikimate 3-phosphate (R02412, EC 2.7.1.71). Catalysed by shikimate kinase: aroK (M0C34_02435).
6. Shikimate 3-phosphate <=> 5-O-(1-Carboxyvinyl)-3-phosphoshikimate. Phosphoenolpyruvate + Shikimate 3-phosphate <=> Orthophosphate + 5-O-(1-Carboxyvinyl)-3-phosphoshikimate (R03460, EC 2.5.1.19). Catalysed by 3-phosphoshikimate 1-carboxyvinyltransferase: aroA (M0C34_07000).
7. 5-O-(1-Carboxyvinyl)-3-phosphoshikimate <=> Chorismate. 5-O-(1-Carboxyvinyl)-3-phosphoshikimate <=> Chorismate + Orthophosphate (R01714, EC 4.2.3.5). Catalysed by chorismate synthase: aroC (M0C34_08120).

Reaction sequence 24:
1. D-Erythrose 4-phosphate <=> 4-Phospho-D-erythronate. D-Erythrose 4-phosphate + NAD+ + H2O <=> 4-Phospho-D-erythronate + NADH + H+ (R01825, EC 1.2.1.72). Catalysed by D-erythrose 4-phosphate dehydrogenase: epd (M0C34_03285).
2. 4-Phospho-D-erythronate <=> 2-Oxo-3-hydroxy-4-phosphobutanoate. 4-Phospho-D-erythronate + NAD+ <=> 2-Oxo-3-hydroxy-4-phosphobutanoate + NADH + H+ (R04210, EC 1.1.1.290). Catalysed by erythronate-4-phosphate dehydrogenase: M0C34_12055.
3. 2-Oxo-3-hydroxy-4-phosphobutanoate <=> O-Phospho-4-hydroxy-L-threonine. O-Phospho-4-hydroxy-L-threonine + 2-Oxoglutarate <=> 2-Oxo-3-hydroxy-4-phosphobutanoate + L-Glutamate (R05085, EC 2.6.1.52). Catalysed by phosphoserine aminotransferase: serC (M0C34_06990), M0C34_15335.
4. O-Phospho-4-hydroxy-L-threonine <=> 2-Amino-3-oxo-4-phosphonooxybutyrate. O-Phospho-4-hydroxy-L-threonine + NAD+ <=> 2-Amino-3-oxo-4-phosphonooxybutyrate + NADH + H+ (R05681, EC 1.1.1.262). Catalysed by 4-hydroxythreonine-4-phosphate dehydrogenase: pdxA (M0C34_17635).
5. 2-Amino-3-oxo-4-phosphonooxybutyrate <=> 3-Amino-2-oxopropyl phosphate. 2-Amino-3-oxo-4-phosphonooxybutyrate <=> 3-Amino-2-oxopropyl phosphate + CO2 (R07406, EC 1.1.1.262). Catalysed by 4-hydroxythreonine-4-phosphate dehydrogenase: pdxA.
6. 3-Amino-2-oxopropyl phosphate <=> Pyridoxine phosphate. 3-Amino-2-oxopropyl phosphate + 1-Deoxy-D-xylulose 5-phosphate <=> Pyridoxine phosphate + Orthophosphate + 2 H2O (R05838, EC 2.6.99.2). Catalysed by pyridoxine 5-phosphate synthase: pdxJ (M0C34_14435).
7. Pyridoxine phosphate <=> Pyridoxal phosphate. Pyridoxine phosphate + Oxygen <=> Hydrogen peroxide + Pyridoxal phosphate (R00278, EC 1.4.3.5). Catalysed by pyridoxamine 5'-phosphate oxidase: pdxH (M0C34_14170).

Reaction sequence 25:
1. D-Fructose 6-phosphate <=> D-Glucosamine 6-phosphate. L-Glutamine + D-Fructose 6-phosphate <=> L-Glutamate + D-Glucosamine 6-phosphate (R00768, EC 2.6.1.16). Catalysed by glutamine---fructose-6-phosphate transaminase (isomerizing): glmS (M0C34_21025).
2. D-Glucosamine 6-phosphate <=> alpha-D-Glucosamine 1-phosphate. alpha-D-Glucosamine 1-phosphate <=> D-Glucosamine 6-phosphate (R02060, EC 5.4.2.10). Catalysed by phosphoglucosamine mutase: glmM (M0C34_05785).
3. alpha-D-Glucosamine 1-phosphate <=> N-Acetyl-alpha-D-glucosamine 1-phosphate. Acetyl-CoA + alpha-D-Glucosamine 1-phosphate <=> CoA + N-Acetyl-alpha-D-glucosamine 1-phosphate (R05332, EC 2.3.1.157). Catalysed by bifunctional UDP-N-acetylglucosamine pyrophosphorylase / glucosamine-1-phosphate N-acetyltransferase: glmU (M0C34_20840).
4. N-Acetyl-alpha-D-glucosamine 1-phosphate <=> UDP-N-acetyl-alpha-D-glucosamine. UTP + N-Acetyl-alpha-D-glucosamine 1-phosphate <=> Diphosphate + UDP-N-acetyl-alpha-D-glucosamine (R00416, EC 2.7.7.23). Catalysed by bifunctional UDP-N-acetylglucosamine pyrophosphorylase / glucosamine-1-phosphate N-acetyltransferase: glmU.
5. UDP-N-acetyl-alpha-D-glucosamine <=> UDP-N-acetyl-3-(1-carboxyvinyl)-D-glucosamine. Phosphoenolpyruvate + UDP-N-acetyl-alpha-D-glucosamine <=> UDP-N-acetyl-3-(1-carboxyvinyl)-D-glucosamine + Orthophosphate (R00660, EC 2.5.1.7). Catalysed by UDP-N-acetylglucosamine 1-carboxyvinyltransferase: murA (M0C34_17285).
6. UDP-N-acetyl-3-(1-carboxyvinyl)-D-glucosamine <=> UDP-N-acetylmuramate. UDP-N-acetylmuramate + NAD+ <=> UDP-N-acetyl-3-(1-carboxyvinyl)-D-glucosamine + NADH + H+ (R03191, EC 1.3.1.98). Catalysed by UDP-N-acetylmuramate dehydrogenase: murB (M0C34_02275). Alternatively: UDP-N-acetylmuramate + NADP+ <=> UDP-N-acetyl-3-(1-carboxyvinyl)-D-glucosamine + NADPH + H+ (R03192, EC 1.3.1.98). Catalysed by UDP-N-acetylmuramate dehydrogenase: murB.

Reaction sequence 26:
1. Chorismate <=> Anthranilate. Chorismate + Ammonia <=> Anthranilate + Pyruvate + H2O (R00985, EC 4.1.3.27). Catalysed by anthranilate synthase component I: M0C34_12760; anthranilate synthase component II: M0C34_12765. Alternatively: Chorismate + L-Glutamine <=> Anthranilate + Pyruvate + L-Glutamate (R00986, EC 4.1.3.27). Catalysed by anthranilate synthase component I: M0C34_12760; anthranilate synthase component II: M0C34_12765.
2. Anthranilate <=> N-(5-Phospho-D-ribosyl)anthranilate. N-(5-Phospho-D-ribosyl)anthranilate + Diphosphate <=> Anthranilate + 5-Phospho-alpha-D-ribose 1-diphosphate (R01073, EC 2.4.2.18). Catalysed by anthranilate phosphoribosyltransferase: trpD (M0C34_12770).
3. N-(5-Phospho-D-ribosyl)anthranilate <=> 1-(2-Carboxyphenylamino)-1-deoxy-D-ribulose 5-phosphate (R03509, EC 5.3.1.24). Catalysed by indole-3-glycerol phosphate synthase / phosphoribosylanthranilate isomerase: trpCF (M0C34_12775).
4. 1-(2-Carboxyphenylamino)-1-deoxy-D-ribulose 5-phosphate <=> Indoleglycerol phosphate. 1-(2-Carboxyphenylamino)-1-deoxy-D-ribulose 5-phosphate <=> Indoleglycerol phosphate + CO2 + H2O (R03508, EC 4.1.1.48). Catalysed by indole-3-glycerol phosphate synthase / phosphoribosylanthranilate isomerase: trpCF.
5. Indoleglycerol phosphate <=> L-Tryptophan. L-Serine + Indoleglycerol phosphate <=> L-Tryptophan + D-Glyceraldehyde 3-phosphate + H2O (R02722, EC 4.2.1.20). Catalysed by tryptophan synthase alpha chain: trpA (M0C34_12785); tryptophan synthase beta chain: trpB (M0C34_12780), trpB (M0C34_20835).

Reaction sequence 27:
1. Uracil <=> 5,6-Dihydrouracil. 5,6-Dihydrouracil + NAD+ <=> Uracil + NADH + H+ (R00977, EC 1.3.1.1). Catalysed by dihydropyrimidine dehydrogenase (NAD+) subunit PreT: M0C34_10490; dihydropyrimidine dehydrogenase (NAD+) subunit PreA: preA (M0C34_10485).
2. 5,6-Dihydrouracil <=> 3-Ureidopropionate. 5,6-Dihydrouracil + H2O <=> 3-Ureidopropionate (R02269, EC 3.5.2.2). Catalysed by dihydropyrimidinase: hydA (M0C34_10505).
3. 3-Ureidopropionate <=> beta-Alanine. 3-Ureidopropionate + H2O <=> beta-Alanine + CO2 + Ammonia (R00905, EC 3.5.1.6). Catalysed by beta-ureidopropionase / N-carbamoyl-L-amino-acid hydrolase: M0C34_10500.
4. New starting compound: Thymine <=> (R)-5,6-Dihydrothymine. (R)-5,6-Dihydrothymine + NAD+ <=> Thymine + NADH + H+ (R11026, EC 1.3.1.1). Catalysed by dihydropyrimidine dehydrogenase (NAD+) subunit PreT: M0C34_10490; dihydropyrimidine dehydrogenase (NAD+) subunit PreA: preA.
5. (R)-5,6-Dihydrothymine <=> (R)-3-Ureidoisobutyrate. (R)-5,6-Dihydrothymine + H2O <=> (R)-3-Ureidoisobutyrate (R03055, EC 3.5.2.2). Catalysed by dihydropyrimidinase: hydA.
6. (R)-3-Ureidoisobutyrate <=> (R)-3-Amino-2-methylpropanoate. (R)-3-Ureidoisobutyrate + H2O <=> (R)-3-Amino-2-methylpropanoate + CO2 + Ammonia (R04666, EC 3.5.1.6). Catalysed by beta-ureidopropionase / N-carbamoyl-L-amino-acid hydrolase: M0C34_10500.

Reaction sequence 28:
1. L-Glutamine <=> Carbamoyl phosphate. 2 ATP + L-Glutamine + HCO3- + H2O <=> 2 ADP + Orthophosphate + L-Glutamate + Carbamoyl phosphate (R00575, EC 6.3.5.5). Catalysed by carbamoyl-phosphate synthase large subunit: carB (M0C34_05745); carbamoyl-phosphate synthase small subunit: carA (M0C34_05740).
2. Carbamoyl phosphate <=> N-Carbamoyl-L-aspartate. Carbamoyl phosphate + L-Aspartate <=> Orthophosphate + N-Carbamoyl-L-aspartate (R01397, EC 2.1.3.2). Catalysed by aspartate carbamoyltransferase catalytic subunit: pyrB (M0C34_18980); aspartate carbamoyltransferase regulatory subunit: pyrI (M0C34_18985).
3. N-Carbamoyl-L-aspartate <=> (S)-Dihydroorotate. (S)-Dihydroorotate + H2O <=> N-Carbamoyl-L-aspartate (R01993, EC 3.5.2.3). Catalysed by dihydroorotase: pyrC (M0C34_11100).
4. (S)-Dihydroorotate <=> Orotate. (S)-Dihydroorotate + Quinone <=> Orotate + Hydroquinone (R01868, EC 1.3.5.2). Catalysed by dihydroorotate dehydrogenase: pyrD (M0C34_11040).
5. Orotate + 5-Phospho-alpha-D-ribose 1-diphosphate <=> Orotidine 5'-phosphate. Orotidine 5'-phosphate + Diphosphate <=> Orotate + 5-Phospho-alpha-D-ribose 1-diphosphate (R01870, EC 2.4.2.10). Catalysed by orotate phosphoribosyltransferase: pyrE (M0C34_20535).
6. Orotidine 5'-phosphate <=> UMP. Orotidine 5'-phosphate <=> UMP + CO2 (R00965, EC 4.1.1.23). Catalysed by orotidine-5'-phosphate decarboxylase: pyrF (M0C34_07985).

Reaction sequence 29:
1. Acetyl-CoA + Oxaloacetate <=> Citrate. Reaction R00351 (M0C34_11310, prpC), as in step 1 of reaction sequence 4.
2. Citrate <=> cis-Aconitate. Reaction R01325 (acnB), as in step 2 of reaction sequence 4.
3. cis-Aconitate <=> Isocitrate. Reaction R01900 (acnB), as in step 2 of reaction sequence 4.
4. Isocitrate <=> Glyoxylate. Isocitrate <=> Succinate + Glyoxylate (R00479, EC 4.1.3.1). Catalysed by isocitrate/methylisocitrate lyase: aceA.
5. Acetyl-CoA + Glyoxylate <=> (S)-Malate. (S)-Malate + CoA <=> Acetyl-CoA + H2O + Glyoxylate (R00472, EC 2.3.3.9). Catalysed by malate synthase: M0C34_15620.
6. (S)-Malate <=> Oxaloacetate. Reaction R00342 (mdh), as in step 10 of reaction sequence 4.

Reaction sequence 30:
1. UDP-glucose <=> UDP-glucuronate. UDP-glucose + H2O + 2 NAD+ <=> UDP-glucuronate + 2 NADH + 2 H+ (R00286, EC 1.1.1.22). Catalysed by UDPglucose 6-dehydrogenase: M0C34_07430.
2. UDP-glucuronate <=> UDP-L-Ara4O. UDP-glucuronate + NAD+ <=> UDP-L-Ara4O + CO2 + NADH + H+ (R07658, EC 1.1.1.305). Catalysed by UDP-4-amino-4-deoxy-L-arabinose formyltransferase / UDP-glucuronic acid dehydrogenase (UDP-4-keto-hexauronic acid decarboxylating): arnA (M0C34_01280).
3. UDP-L-Ara4O <=> UDP-L-Ara4N. UDP-L-Ara4O + L-Glutamate <=> UDP-L-Ara4N + 2-Oxoglutarate (R07659, EC 2.6.1.87). Catalysed by UDP-4-amino-4-deoxy-L-arabinose-oxoglutarate aminotransferase: arnB (M0C34_01290).
4. UDP-L-Ara4N <=> UDP-L-Ara4FN. 10-Formyltetrahydrofolate + UDP-L-Ara4N <=> Tetrahydrofolate + UDP-L-Ara4FN (R07660, EC 2.1.2.13). Catalysed by UDP-4-amino-4-deoxy-L-arabinose formyltransferase / UDP-glucuronic acid dehydrogenase (UDP-4-keto-hexauronic acid decarboxylating): arnA.
5. UDP-L-Ara4FN <=> Undecaprenyl phosphate alpha-L-Ara4FN. UDP-L-Ara4FN + di-trans,poly-cis-Undecaprenyl phosphate <=> Undecaprenyl phosphate alpha-L-Ara4FN + UDP (R07661, EC 2.4.2.53). Catalysed by undecaprenyl-phosphate 4-deoxy-4-formamido-L-arabinose transferase: arnC (M0C34_01285).
6. Undecaprenyl phosphate alpha-L-Ara4FN <=> Undecaprenyl phosphate alpha-L-Ara4N. Undecaprenyl phosphate alpha-L-Ara4FN + H2O <=> Undecaprenyl phosphate alpha-L-Ara4N + Formate (R07662, EC 3.5.1.-). Catalysed by undecaprenyl phosphate-alpha-L-ara4FN deformylase: arnD (M0C34_01275).

Reaction sequence 31:
1. UDP <=> dUDP. Reaction R02018 (nrdA, nrdB), as in step 7 of reaction sequence 18.
2. dUDP <=> dUTP. Reaction R02331 (ndk), as in step 8 of reaction sequence 18.
3. dUTP <=> dUMP. dUTP + H2O <=> dUMP + Diphosphate (R02100, EC 3.6.1.23). Catalysed by dUTP diphosphatase: dut (M0C34_20510).
4. dUMP <=> dTMP. dUMP + 5,10-Methylenetetrahydrofolate <=> Dihydrofolate + dTMP (R02101, EC 2.1.1.45). Catalysed by thymidylate synthase: M0C34_16255.
5. dTMP <=> dTDP. ATP + dTMP <=> ADP + dTDP (R02094, EC 2.7.4.9). Catalysed by dTMP kinase: tmk (M0C34_10180).
6. dTDP <=> dTTP. ATP + dTDP <=> ADP + dTTP (R02093, EC 2.7.4.6). Catalysed by nucleoside-diphosphate kinase: ndk.

Reaction sequence 32 (genes listed for only part of it):
1. AMP <=> IMP. Reaction R00181. No gene is listed for this step.
2. IMP <=> Inosine. IMP + H2O <=> Inosine + Orthophosphate (R01126, EC 3.1.3.5, 3.1.3.-). Catalysed by 5'-nucleotidase: M0C34_12340; 5'-nucleotidase: M0C34_11685; 5'/3'-nucleotidase: surE (M0C34_14370); 5'-nucleotidase / UDP-sugar diphosphatase: ushA (M0C34_06625); GMP/IMP 5'-nucleotidase: yrfG (M0C34_18775).
3. From the substrate of step 1: AMP <=> Adenosine. AMP + H2O <=> Adenosine + Orthophosphate (R00183, EC 3.1.3.5). Catalysed by 5'-nucleotidase: M0C34_12340; 5'-nucleotidase: M0C34_11685; 5'/3'-nucleotidase: surE; 5'-nucleotidase / UDP-sugar diphosphatase: ushA.
4. Adenosine <=> Inosine. Adenosine + H2O <=> Inosine + Ammonia (R01560, EC 3.5.4.4). Catalysed by adenosine deaminase: add (M0C34_04700); purine-nucleoside/S-methyl-5'-thioadenosine phosphorylase / adenosine deaminase: pgeF (M0C34_16140).
5. Inosine <=> Hypoxanthine. Inosine + Orthophosphate <=> Hypoxanthine + alpha-D-Ribose 1-phosphate (R01863, EC 2.4.2.1). Catalysed by purine-nucleoside phosphorylase: deoD (M0C34_16725); purine-nucleoside/S-methyl-5'-thioadenosine phosphorylase / adenosine deaminase: pgeF; purine/pyrimidine-nucleoside phosphorylase: M0C34_04805.
6. Hypoxanthine <=> Xanthine. Hypoxanthine + NAD+ + H2O <=> Xanthine + NADH + H+ (R01768, EC 1.17.1.4). Catalysed by xanthine dehydrogenase small subunit: xdhA (M0C34_12380); xanthine dehydrogenase large subunit: xdhB (M0C34_12385).
7. Xanthine <=> Urate. Xanthine + NAD+ + H2O <=> Urate + NADH + H+ (R02103, EC 1.17.1.4). Catalysed by xanthine dehydrogenase small subunit: xdhA; xanthine dehydrogenase large subunit: xdhB.

Reaction sequence 33:
1. IMP <=> Xanthosine 5'-phosphate. IMP + NAD+ + H2O <=> Xanthosine 5'-phosphate + NADH + H+ (R01130, EC 1.1.1.205). Catalysed by IMP dehydrogenase: guaB (M0C34_13110).
2. Xanthosine 5'-phosphate <=> GMP. ATP + Xanthosine 5'-phosphate + Ammonia <=> AMP + Diphosphate + GMP (R01230, EC 6.3.5.2). Catalysed by GMP synthase (glutamine-hydrolysing): guaA (M0C34_13105). Alternatively: ATP + Xanthosine 5'-phosphate + L-Glutamine + H2O <=> AMP + Diphosphate + GMP + L-Glutamate (R01231, EC 6.3.5.2). Catalysed by GMP synthase (glutamine-hydrolysing): guaA.
3. GMP <=> GDP. ATP + GMP <=> ADP + GDP (R00332, EC 2.7.4.8). Catalysed by guanylate kinase: gmk (M0C34_20675).
4. GDP <=> GTP. ATP + GDP <=> ADP + GTP (R00330, EC 2.7.4.6). Catalysed by nucleoside-diphosphate kinase: ndk.

Reaction sequence 34:
1. UMP <=> UDP. ATP + UMP <=> ADP + UDP (R00158, EC 2.7.4.22). Catalysed by uridylate kinase: pyrH (M0C34_12950).
2. UDP <=> UTP. ATP + UDP <=> ADP + UTP (R00156, EC 2.7.4.6). Catalysed by nucleoside-diphosphate kinase: ndk.
3. UTP <=> CTP. ATP + UTP + Ammonia <=> ADP + Orthophosphate + CTP (R00571, EC 6.3.4.2). Catalysed by CTP synthase: M0C34_14400. Alternatively: ATP + UTP + L-Glutamine + H2O <=> ADP + Orthophosphate + CTP + L-Glutamate (R00573, EC 6.3.4.2). Catalysed by CTP synthase: M0C34_14400.
4. CTP <=> CDP. ATP + CDP <=> ADP + CTP (R00570, EC 2.7.4.6). Catalysed by nucleoside-diphosphate kinase: ndk.

Reaction sequence 35:
1. Sedoheptulose 7-phosphate <=> D-glycero-beta-D-manno-Heptose 7-phosphate (R05645, EC 5.3.1.28). Catalysed by D-sedoheptulose 7-phosphate isomerase: lpcA (M0C34_05935).
2. D-glycero-beta-D-manno-Heptose 7-phosphate <=> D-glycero-beta-D-manno-Heptose 1,7-bisphosphate. ATP + D-glycero-beta-D-manno-Heptose 7-phosphate <=> ADP + D-glycero-beta-D-manno-Heptose 1,7-bisphosphate (R05646, EC 2.7.1.167). Catalysed by D-beta-D-heptose 7-phosphate kinase / D-beta-D-heptose 1-phosphate adenosyltransferase: hldE (M0C34_03675).
3. D-glycero-beta-D-manno-Heptose 1,7-bisphosphate <=> D-glycero-beta-D-manno-Heptose 1-phosphate. D-glycero-beta-D-manno-Heptose 1,7-bisphosphate + H2O <=> D-glycero-beta-D-manno-Heptose 1-phosphate + Orthophosphate (R05647, EC 3.1.3.82). Catalysed by D-glycero-D-manno-heptose 1,7-bisphosphate phosphatase: gmhB (M0C34_12835).
4. D-glycero-beta-D-manno-Heptose 1-phosphate <=> ADP-D-glycero-beta-D-manno-heptose. ATP + D-glycero-beta-D-manno-Heptose 1-phosphate <=> Diphosphate + ADP-D-glycero-beta-D-manno-heptose (R05644, EC 2.7.7.70). Catalysed by D-beta-D-heptose 7-phosphate kinase / D-beta-D-heptose 1-phosphate adenosyltransferase: hldE.
5. ADP-D-glycero-beta-D-manno-heptose <=> ADP-L-glycero-beta-D-manno-heptose (R05176, EC 5.1.3.20). Catalysed by ADP-L-glycero-D-manno-heptose 6-epimerase: rfaD (M0C34_20420).

Reaction sequence 36:
1. L-Aspartate <=> Iminoaspartate. L-Aspartate + Oxygen <=> Iminoaspartate + Hydrogen peroxide (R00481, EC 1.4.3.16). Catalysed by L-aspartate oxidase: nadB (M0C34_14485).
2. Iminoaspartate <=> Quinolinate. Quinolinate + 2 H2O + Orthophosphate <=> Iminoaspartate + Glycerone phosphate (R04292, EC 2.5.1.72). Catalysed by quinolinate synthase: nadA (M0C34_10250).
3. Quinolinate <=> Nicotinate D-ribonucleotide. Nicotinate D-ribonucleotide + Diphosphate + CO2 <=> Quinolinate + 5-Phospho-alpha-D-ribose 1-diphosphate (R03348, EC 2.4.2.19). Catalysed by nicotinate-nucleotide pyrophosphorylase (carboxylating): nadC (M0C34_17060).
4. Nicotinate D-ribonucleotide <=> Deamino-NAD+. ATP + Nicotinate D-ribonucleotide <=> Diphosphate + Deamino-NAD+ (R03005, EC 2.7.7.18). Catalysed by nicotinate-nucleotide adenylyltransferase: nadD (M0C34_06400).
5. Deamino-NAD+ <=> NAD+. ATP + Deamino-NAD+ + Ammonia <=> AMP + Diphosphate + NAD+ (R00189, EC 6.3.1.5). Catalysed by NAD+ synthase: nadE (M0C34_20810).

Reaction sequence 37:
1. L-Valine <=> 3-Methyl-2-oxobutanoic acid. Reaction R01214 (M0C34_14810), as in step 5 of reaction sequence 6.
2. 3-Methyl-2-oxobutanoic acid <=> 2-Dehydropantoate. 5,10-Methylenetetrahydrofolate + 3-Methyl-2-oxobutanoic acid + H2O <=> Tetrahydrofolate + 2-Dehydropantoate (R01226, EC 2.1.2.11). Catalysed by 3-methyl-2-oxobutanoate hydroxymethyltransferase: panB (M0C34_02890).
3. 2-Dehydropantoate <=> (R)-Pantoate. (R)-Pantoate + NADP+ <=> 2-Dehydropantoate + NADPH + H+ (R02472, EC 1.1.1.169). Catalysed by 2-dehydropantoate 2-reductase: M0C34_04935.
4. New starting compound: L-Aspartate <=> beta-Alanine. L-Aspartate <=> beta-Alanine + CO2 (R00489, EC 4.1.1.11). Catalysed by aspartate 1-decarboxylase: panD (M0C34_02880).
5. (R)-Pantoate + beta-Alanine <=> Pantothenate. ATP + (R)-Pantoate + beta-Alanine <=> AMP + Diphosphate + Pantothenate (R02473, EC 6.3.2.1). Catalysed by pantoate--beta-alanine ligase: panC (M0C34_02885).

Reaction sequence 38:
1. D-Fructose 6-phosphate + D-Glyceraldehyde 3-phosphate <=> D-Erythrose 4-phosphate + D-Xylulose 5-phosphate (R01067, EC 2.2.1.1). Catalysed by transketolase: tkt (M0C34_03280), tkt (M0C34_19475).
2. D-Erythrose 4-phosphate + D-Fructose 6-phosphate <=> Sedoheptulose 7-phosphate + D-Glyceraldehyde 3-phosphate. Sedoheptulose 7-phosphate + D-Glyceraldehyde 3-phosphate <=> D-Erythrose 4-phosphate + D-Fructose 6-phosphate (R08575, EC 2.2.1.2). Catalysed by transaldolase: tal (M0C34_19470).
3. Sedoheptulose 7-phosphate + D-Glyceraldehyde 3-phosphate <=> D-Ribose 5-phosphate + D-Xylulose 5-phosphate (R01641, EC 2.2.1.1). Catalysed by transketolase: tkt.
4. D-Xylulose 5-phosphate <=> D-Ribulose 5-phosphate. D-Ribulose 5-phosphate <=> D-Xylulose 5-phosphate (R01529, EC 5.1.3.1). Catalysed by ribulose-phosphate 3-epimerase: rpe (M0C34_02460).
5. D-Ribulose 5-phosphate <=> D-Ribose 5-phosphate. D-Ribose 5-phosphate <=> D-Ribulose 5-phosphate (R01056, EC 5.3.1.6). Catalysed by ribose 5-phosphate isomerase A: rpiA (M0C34_03940).

Reaction sequence 39:
1. Pantothenate <=> D-4'-Phosphopantothenate. ATP + Pantothenate <=> ADP + D-4'-Phosphopantothenate (R03018, EC 2.7.1.33). Catalysed by type I pantothenate kinase: coaA (M0C34_02270).
2. D-4'-Phosphopantothenate <=> (R)-4'-Phosphopantothenoyl-L-cysteine. CTP + D-4'-Phosphopantothenate + L-Cysteine <=> CMP + Diphosphate + (R)-4'-Phosphopantothenoyl-L-cysteine (R04231, EC 6.3.2.5). Catalysed by phosphopantothenoylcysteine decarboxylase / phosphopantothenate---cysteine ligase: coaBC (M0C34_20505).
3. (R)-4'-Phosphopantothenoyl-L-cysteine <=> Pantetheine 4'-phosphate. (R)-4'-Phosphopantothenoyl-L-cysteine <=> Pantetheine 4'-phosphate + CO2 (R03269, EC 4.1.1.36). Catalysed by phosphopantothenoylcysteine decarboxylase / phosphopantothenate---cysteine ligase: coaBC.
4. Pantetheine 4'-phosphate <=> Dephospho-CoA. ATP + Pantetheine 4'-phosphate <=> Diphosphate + Dephospho-CoA (R03035, EC 2.7.7.3). Catalysed by pantetheine-phosphate adenylyltransferase: coaD (M0C34_20475).
5. Dephospho-CoA <=> CoA. ATP + Dephospho-CoA <=> ADP + CoA (R00130, EC 2.7.1.24). Catalysed by dephospho-CoA kinase: coaE (M0C34_17085).

Reaction sequence 40:
1. Pimeloyl-[acyl-carrier protein] <=> 8-Amino-7-oxononanoate. Pimeloyl-[acyl-carrier protein] + L-Alanine <=> 8-Amino-7-oxononanoate + Acyl-carrier protein + CO2 (R10124, EC 2.3.1.47). Catalysed by 8-amino-7-oxononanoate synthase: bioF (M0C34_09340).
2. New starting compound: Pimeloyl-CoA <=> 8-Amino-7-oxononanoate. Pimeloyl-CoA + L-Alanine <=> 8-Amino-7-oxononanoate + CoA + CO2 (R03210, EC 2.3.1.47). Catalysed by 8-amino-7-oxononanoate synthase: bioF.
3. 8-Amino-7-oxononanoate <=> 7,8-Diaminononanoate. S-Adenosyl-L-methionine + 8-Amino-7-oxononanoate <=> S-Adenosyl-4-methylthio-2-oxobutanoate + 7,8-Diaminononanoate (R03231, EC 2.6.1.62). Catalysed by adenosylmethionine---8-amino-7-oxononanoate aminotransferase: bioA (M0C34_09330).
4. 7,8-Diaminononanoate <=> Dethiobiotin. ATP + 7,8-Diaminononanoate + CO2 <=> ADP + Orthophosphate + Dethiobiotin (R03182, EC 6.3.3.3). Catalysed by dethiobiotin synthetase: bioD (M0C34_09350).
5. Dethiobiotin <=> Biotin. Dethiobiotin + Sulfur donor + 2 S-Adenosyl-L-methionine + 2 e- + 2 H+ <=> Biotin + 2 L-Methionine + 2 5'-Deoxyadenosine (R01078, EC 2.8.1.6). Catalysed by biotin synthase: bioB (M0C34_09335).

Reaction sequence 41:
1. GTP <=> (8S)-3',8-Cyclo-7,8-dihydroguanosine 5'-triphosphate. GTP + S-Adenosyl-L-methionine + Reduced acceptor <=> (8S)-3',8-Cyclo-7,8-dihydroguanosine 5'-triphosphate + 5'-Deoxyadenosine + L-Methionine + Acceptor (R09394, EC 4.1.99.22). Catalysed by GTP 3',8-cyclase: moaA (M0C34_09135).
2. (8S)-3',8-Cyclo-7,8-dihydroguanosine 5'-triphosphate <=> Precursor Z. (8S)-3',8-Cyclo-7,8-dihydroguanosine 5'-triphosphate + H2O <=> Precursor Z + Diphosphate (R11372, EC 4.6.1.17). Catalysed by cyclic pyranopterin monophosphate synthase: moaC (M0C34_09180).
3. Precursor Z <=> Molybdopterin. Precursor Z + 2 Thiocarboxy-[sulfur-carrier protein] <=> Molybdopterin + 2 Sulfur-carrier protein (R09395, EC 2.8.1.12). Catalysed by molybdopterin synthase catalytic subunit: moaE (M0C34_09190).

The pathway described above: Metabolic pathways - Agarivorans sediminis
KEGG pathway agz01100
